Pathway: Lipopolysaccharide biosynthesis - Gluconobacter oxydans DSM 3504
KEGG pathway goy00540
Organism: Gluconobacter oxydans DSM 3504 (Prokaryotes > Bacteria > Alphaproteobacteria > Gluconobacter)
Derived from the reference map by orthology, which does not show that the pathway is active here.
Class: Metabolism > Glycan biosynthesis and metabolism

Lipopolysaccharide (LPS) is the major component of the outer membrane of Gram-negative bacteria consisting of three domains: a hydrophobic anchor called lipid A, a non-repeating core oligosaccharide (OS) and a repetitive glycan polymer called O-antigen or O-polysaccharide (O-PS). The enzymes for the biosynthesis of lipid A are well conserved among Gram-negative bacterial species. The core OS connecting lipid A with O-antigen is divided into inner and outer parts. Five core types, K-12 and R1-R4, are identified in Escherichia coli, with the common inner part composed of Kdo (ketodeoxyoctulosonic acid) and Hep (heptose) residues and the outer part made of various sugar residues. O-antigen is the most variable part used for serotyping of pathogenic Escherichia coli, where about 170 types are known. All three domains are involved in toxicity, pathogenicity, antimicrobial resistance and other activities.

## KDO2-lipid A biosynthesis, Raetz pathway, LpxL-LpxM type (module M00060, partly present)
1) UDP-N-acetyl-alpha-D-glucosamine => UDP-3-O-(3-hydroxytetradecanoyl)-N-acetylglucosamine. (3R)-3-Hydroxytetradecanoyl-[acyl-carrier protein] + UDP-N-acetyl-alpha-D-glucosamine <=> Acyl-carrier protein + UDP-3-O-(3-hydroxytetradecanoyl)-N-acetylglucosamine (R04567, EC 2.3.1.129). Catalysed by UDP-N-acetylglucosamine acyltransferase: lpxA (GLS_c19410).
2) UDP-3-O-(3-hydroxytetradecanoyl)-N-acetylglucosamine => UDP-3-O-(3-hydroxytetradecanoyl)-D-glucosamine. UDP-3-O-(3-hydroxytetradecanoyl)-N-acetylglucosamine + H2O <=> UDP-3-O-(3-hydroxytetradecanoyl)-D-glucosamine + Acetate (R04587, EC 3.5.1.108). Catalysed by UDP-3-O-[3-hydroxymyristoyl] N-acetylglucosamine deacetylase: lpxC (GLS_c01910).
3) UDP-3-O-(3-hydroxytetradecanoyl)-D-glucosamine => UDP-2,3-bis(3-hydroxytetradecanoyl)glucosamine. UDP-3-O-(3-hydroxytetradecanoyl)-D-glucosamine + (3R)-3-Hydroxytetradecanoyl-[acyl-carrier protein] <=> UDP-2,3-bis(3-hydroxytetradecanoyl)glucosamine + Acyl-carrier protein (R04550, EC 2.3.1.191). Catalysed by UDP-3-O-[3-hydroxymyristoyl] glucosamine N-acyltransferase: lpxD (GLS_c19390).
4) UDP-2,3-bis(3-hydroxytetradecanoyl)glucosamine => Lipid X. UDP-2,3-bis(3-hydroxytetradecanoyl)glucosamine + H2O <=> UMP + Lipid X (R04549, EC 3.6.1.54). Catalysed by UDP-2,3-diacylglucosamine hydrolase: GLS_c19420.
5) UDP-2,3-bis(3-hydroxytetradecanoyl)glucosamine + Lipid X => Lipid A disaccharide. UDP-2,3-bis(3-hydroxytetradecanoyl)glucosamine + Lipid X <=> UDP + Lipid A disaccharide (R04606, EC 2.4.1.182). Catalysed by lipid-A-disaccharide synthase: lpxB (GLS_c02820).
6) Lipid A disaccharide => 2,3,2'3'-Tetrakis(3-hydroxytetradecanoyl)-D-glucosaminyl-1,6-beta-D-glucosamine 1,4'-bisphosphate. ATP + Lipid A disaccharide <=> ADP + 2,3,2'3'-Tetrakis(3-hydroxytetradecanoyl)-D-glucosaminyl-1,6-beta-D-glucosamine 1,4'-bisphosphate (R04657, EC 2.7.1.130). Catalysed by tetraacyldisaccharide 4'-kinase: lpxK (GLS_c20970).
7) 2,3,2'3'-Tetrakis(3-hydroxytetradecanoyl)-D-glucosaminyl-1,6-beta-D-glucosamine 1,4'-bisphosphate => 3-Deoxy-D-manno-octulosonyl-lipid IV(A). 2,3,2'3'-Tetrakis(3-hydroxytetradecanoyl)-D-glucosaminyl-1,6-beta-D-glucosamine 1,4'-bisphosphate + CMP-3-deoxy-D-manno-octulosonate <=> 3-Deoxy-D-manno-octulosonyl-lipid IV(A) + CMP (R04658, EC 2.4.99.12). Catalysed by 3-deoxy-D-manno-octulosonic-acid transferase: waaA (GLS_c20980).
8) 3-Deoxy-D-manno-octulosonyl-lipid IV(A) => KDO2-lipid IVA. 3-Deoxy-D-manno-octulosonyl-lipid IV(A) + CMP-3-deoxy-D-manno-octulosonate <=> KDO2-lipid IVA + CMP (R05074, EC 2.4.99.13). Catalysed by 3-deoxy-D-manno-octulosonic-acid transferase: waaA.
9) KDO2-lipid IVA => Lauroyl-KDO2-lipid IV(A). Dodecanoyl-[acyl-carrier protein] + KDO2-lipid IVA <=> Lauroyl-KDO2-lipid IV(A) + Acyl-carrier protein (R05146, EC 2.3.1.241). Catalysed by Kdo2-lipid IVA lauroyltransferase/acyltransferase: GLS_c20960.
10) Lauroyl-KDO2-lipid IV(A) => KDO2-lipid A. Reaction R05075. No gene is listed for this step.

## Further reactions
  4'-Dephosphorylated 1-PEtN-KDO-lipid A => H. pylori KDO-lipid A. 4'-Dephosphorylated 1-PEtN-KDO-lipid A + H2O <=> H. pylori KDO-lipid A + (R)-3-(Tetradecanoyloxy)hexadecanoic acid (R12204, EC 3.1.1.-). Catalysed by lipid A 3-O-deacylase: GLS_c00610.
  KDO2-lipid A => 3'-O-Deacylated KDO2-lipid A. KDO2-lipid A + H2O <=> 3'-O-Deacylated KDO2-lipid A + (R)-3-(Tetradecanoyloxy)tetradecanoic acid (R12196, EC 3.1.1.-). Catalysed by lipid A 3-O-deacylase: GLS_c00610.
  D-Arabinose 5-phosphate => 3-Deoxy-D-manno-octulosonate 8-phosphate. 3-Deoxy-D-manno-octulosonate 8-phosphate + Orthophosphate <=> Phosphoenolpyruvate + D-Arabinose 5-phosphate + H2O (R03254, EC 2.5.1.55). Catalysed by 2-dehydro-3-deoxyphosphooctonate aldolase (KDO 8-P synthase): kdsA (GLS_c24250).
  3-Deoxy-D-manno-octulosonate => CMP-3-deoxy-D-manno-octulosonate. CTP + 3-Deoxy-D-manno-octulosonate <=> Diphosphate + CMP-3-deoxy-D-manno-octulosonate (R03351, EC 2.7.7.38). Catalysed by 3-deoxy-manno-octulosonate cytidylyltransferase (CMP-KDO synthetase): kdsB (GLS_c00660).
  D-glycero-beta-D-manno-Heptose 7-phosphate => D-glycero-beta-D-manno-Heptose 1,7-bisphosphate. ATP + D-glycero-beta-D-manno-Heptose 7-phosphate <=> ADP + D-glycero-beta-D-manno-Heptose 1,7-bisphosphate (R05646, EC 2.7.1.167). Catalysed by D-beta-D-heptose 7-phosphate kinase / D-beta-D-heptose 1-phosphate adenosyltransferase: rfaE (GLS_c10930).
  D-glycero-beta-D-manno-Heptose 1,7-bisphosphate => D-glycero-beta-D-manno-Heptose 1-phosphate. D-glycero-beta-D-manno-Heptose 1,7-bisphosphate + H2O <=> D-glycero-beta-D-manno-Heptose 1-phosphate + Orthophosphate (R05647, EC 3.1.3.82). Catalysed by D-glycero-D-manno-heptose 1,7-bisphosphate phosphatase: gmhB (GLS_c17310).
  D-glycero-beta-D-manno-Heptose 1-phosphate => ADP-D-glycero-beta-D-manno-heptose. ATP + D-glycero-beta-D-manno-Heptose 1-phosphate <=> Diphosphate + ADP-D-glycero-beta-D-manno-heptose (R05644, EC 2.7.7.70). Catalysed by D-beta-D-heptose 7-phosphate kinase / D-beta-D-heptose 1-phosphate adenosyltransferase: rfaE.
  ADP-D-glycero-beta-D-manno-heptose <=> ADP-L-glycero-beta-D-manno-heptose (R05176, EC 5.1.3.20). Catalysed by ADP-L-glycero-D-manno-heptose 6-epimerase: hldD (GLS_c12030).
  D-glycero-alpha-D-manno-Heptose 1,7-bisphosphate => D-glycero-alpha-D-manno-Heptose 1-phosphate. D-glycero-alpha-D-manno-Heptose 1,7-bisphosphate + H2O <=> D-glycero-alpha-D-manno-Heptose 1-phosphate + Orthophosphate (R09771, EC 3.1.3.83). Catalysed by D-glycero-D-manno-heptose 1,7-bisphosphate phosphatase: gmhB.
  Octadecanoyl-[acyl-carrier protein] + H. pylori KDO2-lipid IVA <=> Stearoyl-KDO2-lipid IVA + Acyl-carrier protein (R12193, EC 2.3.1.-). Catalysed by Kdo2-lipid IVA lauroyltransferase/acyltransferase: GLS_c20960.
  D-Arabinose 5-phosphate <=> D-Ribulose 5-phosphate (R01530, EC 5.3.1.13). Catalysed by arabinose-5-phosphate isomerase: GLS_c19630.
  3-Deoxy-D-manno-octulosonyl-lipid IV(A) + CMP-3-deoxy-D-manno-octulosonate <=> Di[3-deoxy-D-manno-octulosonyl]-lipid IV(A) + CMP (R06285, EC 2.4.99.13). Catalysed by 3-deoxy-D-manno-octulosonic-acid transferase: waaA.

## Other genes on the map
  GLS_c20760: putative lipopolysaccharide heptosyltransferase [K02849; EC 2.4.99.25]
